A KEGG organism pathway
Organism: Thermohahella caldifontis (Prokaryotes > Bacteria > other Gammaproteobacteria > Thermohahella)
Derived from the reference map by orthology, which does not show that the pathway is active here.
Only part of this genome's gene assignments is listed here.

Reaction sequence 1 (genes listed for only part of it)
(1) D-Ribulose 5-phosphate => D-Arabinose 5-phosphate. Reaction R01530.
(2) D-Arabinose 5-phosphate => 3-Deoxy-D-manno-octulosonate 8-phosphate. 3-Deoxy-D-manno-octulosonate 8-phosphate + Orthophosphate <=> Phosphoenolpyruvate + D-Arabinose 5-phosphate + H2O (R03254, EC 2.5.1.55). Catalysed by 2-dehydro-3-deoxyphosphooctonate aldolase (KDO 8-P synthase): kdsA (AAIA72_04595).
(3) 3-Deoxy-D-manno-octulosonate 8-phosphate => 3-Deoxy-D-manno-octulosonate. Reaction R03350.
(4) 3-Deoxy-D-manno-octulosonate => CMP-3-deoxy-D-manno-octulosonate. CTP + 3-Deoxy-D-manno-octulosonate <=> Diphosphate + CMP-3-deoxy-D-manno-octulosonate (R03351, EC 2.7.7.38). Catalysed by 3-deoxy-manno-octulosonate cytidylyltransferase (CMP-KDO synthetase): kdsB (AAIA72_04685).

Reaction sequence 2 (genes listed for only part of it)
(1) D-Fructose 6-phosphate => D-Glucosamine 6-phosphate. L-Glutamine + D-Fructose 6-phosphate <=> L-Glutamate + D-Glucosamine 6-phosphate (R00768, EC 2.6.1.16). Catalysed by glutamine---fructose-6-phosphate transaminase (isomerizing): glmS (AAIA72_11685).
(2) D-Glucosamine 6-phosphate => alpha-D-Glucosamine 1-phosphate. Reaction R02060.
(3) alpha-D-Glucosamine 1-phosphate => N-Acetyl-alpha-D-glucosamine 1-phosphate. Acetyl-CoA + alpha-D-Glucosamine 1-phosphate <=> CoA + N-Acetyl-alpha-D-glucosamine 1-phosphate (R05332, EC 2.3.1.157). Catalysed by bifunctional UDP-N-acetylglucosamine pyrophosphorylase / glucosamine-1-phosphate N-acetyltransferase: glmU (AAIA72_11690).
(4) N-Acetyl-alpha-D-glucosamine 1-phosphate => UDP-N-acetyl-alpha-D-glucosamine. UTP + N-Acetyl-alpha-D-glucosamine 1-phosphate <=> Diphosphate + UDP-N-acetyl-alpha-D-glucosamine (R00416, EC 2.7.7.23). Catalysed by bifunctional UDP-N-acetylglucosamine pyrophosphorylase / glucosamine-1-phosphate N-acetyltransferase: glmU.
(5) UDP-N-acetyl-alpha-D-glucosamine => UDP-N-acetyl-3-(1-carboxyvinyl)-D-glucosamine. Phosphoenolpyruvate + UDP-N-acetyl-alpha-D-glucosamine <=> UDP-N-acetyl-3-(1-carboxyvinyl)-D-glucosamine + Orthophosphate (R00660, EC 2.5.1.7). Catalysed by UDP-N-acetylglucosamine 1-carboxyvinyltransferase: murA (AAIA72_06265).
(6) UDP-N-acetyl-3-(1-carboxyvinyl)-D-glucosamine => UDP-N-acetylmuramate. UDP-N-acetylmuramate + NAD+ <=> UDP-N-acetyl-3-(1-carboxyvinyl)-D-glucosamine + NADH + H+ (R03191, EC 1.3.1.98). Catalysed by UDP-N-acetylmuramate dehydrogenase: murB (AAIA72_04675). Alternatively: UDP-N-acetylmuramate + NADP+ <=> UDP-N-acetyl-3-(1-carboxyvinyl)-D-glucosamine + NADPH + H+ (R03192, EC 1.3.1.98). Catalysed by UDP-N-acetylmuramate dehydrogenase: murB.

Reaction sequence 3 (genes listed for only part of it)
(1) Sedoheptulose 7-phosphate => D-glycero-beta-D-manno-Heptose 7-phosphate. Reaction R05645.
(2) D-glycero-beta-D-manno-Heptose 7-phosphate => D-glycero-beta-D-manno-Heptose 1,7-bisphosphate. ATP + D-glycero-beta-D-manno-Heptose 7-phosphate <=> ADP + D-glycero-beta-D-manno-Heptose 1,7-bisphosphate (R05646, EC 2.7.1.167). Catalysed by D-beta-D-heptose 7-phosphate kinase / D-beta-D-heptose 1-phosphate adenosyltransferase: hldE (AAIA72_15400).
(3) D-glycero-beta-D-manno-Heptose 1,7-bisphosphate => D-glycero-beta-D-manno-Heptose 1-phosphate. D-glycero-beta-D-manno-Heptose 1,7-bisphosphate + H2O <=> D-glycero-beta-D-manno-Heptose 1-phosphate + Orthophosphate (R05647, EC 3.1.3.82). Catalysed by D-glycero-D-manno-heptose 1,7-bisphosphate phosphatase: gmhB (AAIA72_11845).
(4) D-glycero-beta-D-manno-Heptose 1-phosphate => ADP-D-glycero-beta-D-manno-heptose. ATP + D-glycero-beta-D-manno-Heptose 1-phosphate <=> Diphosphate + ADP-D-glycero-beta-D-manno-heptose (R05644, EC 2.7.7.70). Catalysed by D-beta-D-heptose 7-phosphate kinase / D-beta-D-heptose 1-phosphate adenosyltransferase: hldE.
(5) ADP-D-glycero-beta-D-manno-heptose => ADP-L-glycero-beta-D-manno-heptose. Reaction R05176.

Reaction sequence 4 (genes listed for only part of it)
(1) UDP-N-acetyl-alpha-D-glucosamine => UDP-N-acetyl-2-amino-2-deoxy-D-glucuronate. UDP-N-acetyl-alpha-D-glucosamine + 2 NAD+ + H2O <=> UDP-N-acetyl-2-amino-2-deoxy-D-glucuronate + 2 NADH + 2 H+ (R00421, EC 1.1.1.136). Catalysed by UDP-N-acetyl-D-glucosamine/UDP-N-acetyl-D-galactosamine dehydrogenase: tviB (AAIA72_03820), tviB (AAIA72_09140).
(2) UDP-N-acetyl-2-amino-2-deoxy-D-glucuronate <=> UDP-N-acetyl-D-galactosaminuronic acid. Reaction R08706.
(3) From the substrate of step 1: UDP-N-acetyl-alpha-D-glucosamine <=> UDP-N-acetyl-D-galactosamine. Reaction R00418.
(4) UDP-N-acetyl-D-galactosamine => UDP-N-acetyl-D-galactosaminuronic acid. UDP-N-acetyl-D-galactosamine + 2 NAD+ + H2O <=> UDP-N-acetyl-D-galactosaminuronic acid + 2 NADH + 2 H+ (R06894, EC 1.1.1.-). Catalysed by UDP-N-acetyl-D-glucosamine/UDP-N-acetyl-D-galactosamine dehydrogenase: tviB.

Further reactions
  UDP-N-acetyl-alpha-D-glucosamine => UDP-2-acetamido-4-dehydro-2,6-dideoxyglucose. UDP-N-acetyl-alpha-D-glucosamine <=> UDP-2-acetamido-4-dehydro-2,6-dideoxyglucose + H2O (R10266, EC 4.2.1.135). Catalysed by UDP-N-acetylglucosamine 4,6-dehydratase: AAIA72_09075.
  D-glycero-alpha-D-manno-Heptose 1,7-bisphosphate => D-glycero-alpha-D-manno-Heptose 1-phosphate. D-glycero-alpha-D-manno-Heptose 1,7-bisphosphate + H2O <=> D-glycero-alpha-D-manno-Heptose 1-phosphate + Orthophosphate (R09771, EC 3.1.3.83). Catalysed by D-glycero-D-manno-heptose 1,7-bisphosphate phosphatase: gmhB.
  D-Glucose 1-phosphate => UDP-glucose. UTP + D-Glucose 1-phosphate <=> Diphosphate + UDP-glucose (R00289, EC 2.7.7.9). Catalysed by UTP--glucose-1-phosphate uridylyltransferase: galU (AAIA72_05050).
  UDP-glucose <=> UDP-alpha-D-galactose (R00291, EC 5.1.3.2). Catalysed by UDP-glucose 4-epimerase: galE (AAIA72_01240).
  alpha-D-Glucose 6-phosphate <=> D-Fructose 6-phosphate (R13199, EC 5.3.1.9). Catalysed by glucose-6-phosphate isomerase: pgi (AAIA72_13835).

Name of this pathway: Biosynthesis of nucleotide sugars - Thermohahella caldifontis
KEGG pathway tcd01250
Class: Pathway map

Modules complete in this genome
  CMP-KDO biosynthesis, ribulose-5P => CMP-KDO (M00063)
  UDP-Glc biosynthesis, Glc => UDP-Glc (M00549)
  UDP-QuiNAc biosynthesis, UDP-GlcNAc => UDP-QuiNAc (M01009)
